SRR9205540.asm1 (Gibbons-Lab/2021_microbiome_course_data): Methionine Metabolism
Organism: an organism or community that the file does not name
23 reactions and 12 genes.
The model file names no subsystems; reactions are grouped by the subsystem or pathway that their identifiers have in BiGG, VMH, KEGG or MetaCyc, so a group may be only a fragment of its pathway.

1. Homoserine O trans acetylase (HSERTA), EC 2.3.1.31
   Acetyl-CoA + L-Homoserine -> O Acetyl L homoserine + CoA  (cytosol)
   Genes: k141_17_126 or k141_17_127

2. O acetylhomoserine  thiol  lyase (AHSERL), EC 2.5.1.49
   O Acetyl L homoserine + Methanethiol -> Acetate + H+ + L-Methionine  (cytosol)
   Genes: k141_17_126 or (k141_17_126 and k141_19_123)

3. HCYSS2
   Acetate + H+ + L-Homocysteine + Sulfite + Oxidized thioredoxin -> O Acetyl L homoserine + Reduced thioredoxin + Thiosulfate  (cytosol)
   Genes: k141_17_126

4. O acetylhomoserine  thiol  lyase (AHSERL2), EC 2.5.1.49
   O Acetyl L homoserine + Hydrogen sulfide -> Acetate + H+ + L-Homocysteine  (cytosol)
   Genes: k141_17_126

5. Metb1 (rev) (METB1), EC 2.5.1.48
   O Acetyl L homoserine + L-Cysteine <-> Acetate + L-Cystathionine + H+  (cytosol)
   Genes: k141_17_126

6. Cystathionine g lyase (CYSTGL), EC 4.4.1.1
   L-Cystathionine + H2O -> 2-Oxobutanoate + L-Cysteine + Ammonium  (cytosol)
   Genes: k141_17_126

7. O-succinylhomoserine lyase (L-cysteine) (SHSL1), EC 2.5.1.48
   L-Cysteine + O-Succinyl-L-homoserine -> L-Cystathionine + H+ + Succinate  (cytosol)
   Genes: k141_17_126

8. Cystathionine b-lyase (CYSTL), EC 4.4.1.8
   L-Cystathionine + H2O -> L-Homocysteine + Ammonium + Pyruvate  (cytosol)
   Genes: k141_17_126 or k141_49_24

9. Adenosylhomocysteinase (AHCi), EC 3.3.1.1
   S-Adenosyl-L-homocysteine + H2O <-> Adenosine + L-Homocysteine  (cytosol)
   Genes: k141_68_76

10. Cystathionine beta synthase (CYSTS), EC 4.2.1.22
   L-Homocysteine + L-Serine -> L-Cystathionine + H2O  (cytosol)
   Genes: k141_19_123

11. Homocysteine S-methyltransferase (HCYSMT), EC 2.1.1.10
   S-Adenosyl-L-methionine + L-Homocysteine -> S-Adenosyl-L-homocysteine + H+ + L-Methionine  (cytosol)
   Genes: k141_42_55 or k141_62_140

12. Cytosine 5 methyltransferase (CYTOM), EC 2.1.1.37
   S-Adenosyl-L-methionine + Cytosine <-> 5-Methylcytosine + S-Adenosyl-L-homocysteine + H+  (cytosol)
   Genes: k141_17_96

13. Methionine adenosyltransferase (METAT), EC 2.5.1.6
   ATP + H2O + L-Methionine -> S-Adenosyl-L-methionine + Phosphate + Diphosphate  (cytosol)
   Genes: k141_27_42

14. Methionine g lyase (METGL), EC 4.4.1.11
   H2O + L-Methionine -> 2-Oxobutanoate + Methanethiol + Ammonium  (cytosol)
   Genes: k141_17_126

15. Methionine oxidation (spontaneous) (METOX1s)
   Hydrogen peroxide + L-Methionine -> H2O + L-Methionine Sulfoxide  (cytosol)
   Genes: none (spontaneous)

16. L-methionine-S-oxide reductase (METSOXR1), EC 1.8.4.13, 1.8.4.14
   L-Methionine Sulfoxide + Reduced thioredoxin -> H2O + L-Methionine + Oxidized thioredoxin  (cytosol)
   Genes: k141_17_36 or k141_49_17 or (k141_17_36 and k141_49_17)

17. Methionine oxidation 2 (spontaneous) (METOX2s)
   Hydrogen peroxide + L-Methionine -> H2O + L-methionine-R-sulfoxide  (cytosol)
   Genes: none (spontaneous)

18. L-methionine-R-sulfoxide reductase (METSOXR2), EC 1.8.4.14
   L-methionine-R-sulfoxide + Reduced thioredoxin -> H2O + L-Methionine + Oxidized thioredoxin  (cytosol)
   Genes: k141_17_36 or k141_49_17 or (k141_17_36 and k141_49_17)

19. MS_1
   L-Homocysteine + 5 Methyltetrahydropteroyltri L glutamate C25H36N8O12 <-> Tetrahydropteroyltri L glutamate C24H34N8O12 + L-Methionine  (cytosol)
   Genes: k141_49_58

20. Methionine synthase (METS), EC 2.1.1.13
   5-Methyltetrahydrofolate + L-Homocysteine -> H+ + L-Methionine + 5,6,7,8-Tetrahydrofolate  (cytosol)
   Genes: k141_62_140

21. O succinylhomoserine lyase  H2S (SHSL2), EC 2.5.1.-, 2.5.1.48
   Hydrogen sulfide + O-Succinyl-L-homoserine <-> L-Homocysteine + Succinate + H+  (cytosol)
   Genes: k141_17_126

22. O-succinylhomoserine lyase (H2S) (SHSL2r), EC 2.5.1.-, 2.5.1.48
   Hydrogen sulfide + O-Succinyl-L-homoserine <-> H+ + L-Homocysteine + Succinate  (cytosol)
   Genes: k141_17_126

23. O succinylhomoserine lyase  elimination   reversible (SHSL4r), EC 2.5.1.48, 4.2.99.9
   H2O + O-Succinyl-L-homoserine -> 2-Oxobutanoate + H+ + Ammonium + Succinate  (cytosol)
   Genes: k141_17_126

Genes: k141_68_76, k141_17_126, k141_19_123, k141_49_24, k141_17_96, k141_42_55, k141_62_140, k141_17_127, k141_27_42, k141_17_36, k141_49_17, k141_49_58